One subsystem of SRR9275248.asm1 (Gibbons-Lab/2021_microbiome_course_data), a genome-scale metabolic model of an organism or community that the file does not name: 5 reactions and 4 genes.
The model file names no subsystems; reactions are grouped by the subsystem or pathway that their identifiers have in BiGG, VMH, KEGG or MetaCyc, so a group may be only a fragment of its pathway.

reaction | equation | compartment | EC | gene rule | PMID
GALt2_3 | Beta D-Galactose [extracellular space] + H+ [extracellular space] => Beta D-Galactose [cytosol] + H+ [cytosol] | several | - | - | -
MALt3r | H+ [extracellular space] + L-Malate [cytosol] => H+ [cytosol] + L-Malate [extracellular space] | several | - | k141_9_13 | -
D sorbitol transport in via proton symport | H+ [extracellular space] + D-Sorbitol [extracellular space] => H+ [cytosol] + D-Sorbitol [cytosol] | several | - | k141_31_101 | -
XANt3 | Uracil [extracellular space] + Xanthine [extracellular space] => Uracil [cytosol] + Xanthine [cytosol] | several | - | k141_31_237 | -
Major Facilitator(MFS) TCDB:2.A.18.6.3 | L-Aspartate [extracellular space] + Sodium [extracellular space] => L-Aspartate [cytosol] + Sodium [cytosol] | several | - | k141_8_42 | -

Genes: k141_9_13, k141_31_101, k141_31_237, k141_8_42

Subsystem: Secondary transporters